Path2Models BMID000000140379: Methane metabolism
Organism: Bacillus subtilis (strain BSn5)
35 reactions and 62 genes.
The model assigns no subsystems; reactions are grouped by the KEGG pathway of their KEGG reaction, so a group may be only a fragment of its pathway. Arrows are two-way because the pipeline did not curate directions.

1. D-fructose-1,6-bisphosphate D-glyceraldehyde-3-phosphate-lyase (glycerone-phosphate-forming), EC 4.1.2.13
   D-fructofuranose 1,6-bisphosphate(4-) ⇌ D-glyceraldehyde 3-phosphate + glycerone phosphate  (intracellular)
   Genes: BSn5_09510 or MetaCyc_GHCY_1920_MONOMER

2. ATP:glycerone phosphotransferase, EC 2.7.1.29
   H(+) + ADP + glycerone phosphate ⇌ ATP + glycerone  (intracellular)
   Genes: MetaCyc_GHCY_4086_MONOMER

3. ATP:D-fructose-6-phosphate 1-phosphotransferase, EC 2.7.1.11
   H(+) + D-fructofuranose 1,6-bisphosphate(4-) + ADP ⇌ ATP + beta-D-fructofuranose 6-phosphate(2-)  (intracellular)
   Genes: BSn5_05425 or BSn5_09495 or BSn5_11080 or MetaCyc_GHCY_1079_MONOMER

4. D-Fructose-1,6-bisphosphate 1-phosphohydrolase, EC 3.1.3.11
   H2O + D-fructofuranose 1,6-bisphosphate(4-) ⇌ beta-D-fructofuranose 6-phosphate(2-) + phosphate  (intracellular)
   Genes: BSn5_09495 or BSn5_11080 or BSn5_05425 or MetaCyc_GHCY_2232_MONOMER or MetaCyc_GHCY_1917_MONOMER

5. D-arabino-hex-3-ulose-6-phosphate isomerase, EC 5.3.1.27
   beta-D-fructofuranose 6-phosphate(2-) ⇌ D-arabino-hex-3-ulose 6-phosphate(2-)  (intracellular)
   Genes: BSn5_13310 or MetaCyc_GHCY_2718_MONOMER

6. D-arabino-hex-3-ulose-6-phosphate formaldehyde-lyase (D-ribulose-5-phosphate-forming), EC 4.1.2.-, 4.1.2.43
   D-ribulose 5-phosphate(2-) + formaldehyde ⇌ D-arabino-hex-3-ulose 6-phosphate(2-)  (intracellular)
   Genes: BSn5_13315 or MetaCyc_GHCY_2719_MONOMER

7. 3-Phosphoserine:2-oxoglutarate aminotransferase, EC 2.6.1.52
   2-oxoglutarate + O-phospho-L-serine ⇌ 3-phospho-hydroxypyruvate + L-glutamate  (intracellular)
   Genes: BSn5_16885 or MetaCyc_GHCY_3460_MONOMER

8. 3-Phospho-D-glycerate:NAD+ 2-oxidoreductase, EC 1.1.1.95
   H(+) + NADH(2-) + 3-phospho-hydroxypyruvate ⇌ 3-phospho-D-glycerate + NAD(+)  (intracellular)
   Genes: BSn5_00640 or BSn5_02025 or MetaCyc_GHCY_403_MONOMER

9. 2-Phospho-D-glycerate 2,3-phosphomutase, EC 5.4.2.1, 5.4.2.4
   3-phospho-D-glycerate ⇌ 2-phospho-D-glycerate  (intracellular)
   Genes: BSn5_07885 or MetaCyc_GHCY_1600_MONOMER

10. 2-phospho-D-glycerate hydro-lyase (phosphoenolpyruvate-forming), EC 4.2.1.11
   H2O + phosphoenolpyruvate ⇌ 2-phospho-D-glycerate  (intracellular)
   Genes: BSn5_07880 or MetaCyc_GHCY_1599_MONOMER

11. ATP:(R)-glycerate 2-phosphotransferase, EC 2.7.1.165, 2.7.1.31
   H(+) + 2-phospho-D-glycerate + ADP ⇌ D-glycerate + ATP  (intracellular)
   Genes: MetaCyc_GHCY_2224_MONOMER

12. (S)-malate:NAD+ oxidoreductase, EC 1.1.1.299, 1.1.1.37, 1.1.1.38
   H(+) + NADH(2-) + oxaloacetate ⇌ NAD(+) + (S)-malate  (intracellular)
   Genes: BSn5_05390 or MetaCyc_GHCY_1072_MONOMER

13. (S)-Malate:CoA ligase (ADP-forming), EC 6.2.1.9
   CoA + ATP + (S)-malate ⇌ (S)-malyl-CoA + ADP + phosphate  (intracellular)
   Genes: MetaCyc_GHCY_4111_MONOMER

14. (3S)-3-carboxy-3-hydroxypropanoyl-CoA glyoxylate-lyase (acetyl-CoA-forming), EC 4.1.3.24
   acetyl-CoA(4-) + glyoxylate ⇌ (S)-malyl-CoA  (intracellular)

15. Formate:NAD+ oxidoreductase, EC 1.2.1.2
   formate + NAD(+) ⇌ NADH(2-) + CO(2)  (intracellular)
   Genes: BSn5_04395 or BSn5_18040 or MetaCyc_GHCY_3692_MONOMER

16. carbon-monoxide,water:ferredoxin oxidoreductase, EC 1.2.7.4
   CO(2) + reduced ferredoxin ⇌ oxidized ferredoxin + H2O + carbon monoxide(1+)  (intracellular)
   Genes: BSn5_07130

17. carbon monoxide dehydrogenase/acetyl-CoA synthase (CODH/ACS), EC 1.2.7.4, 1.2.99.2, 2.1.1.245, 2.3.1.-, 2.3.1.169
   H(+) + acetyl-CoA(4-) + 5,6,7,8-tetrahydromethanopterin(3-) ⇌ CoA + 5-methyl-5,6,7,8-tetrahydromethanopterin + carbon monoxide(1+)  (intracellular)
   Genes: BSn5_07130

18. pyruvate:ferredoxin 2-oxidoreductase (CoA-acetylating), EC 1.2.7.-, 1.2.7.1
   H(+) + CO(2) + reduced ferredoxin + acetyl-CoA(4-) ⇌ CoA + oxidized ferredoxin + pyruvate  (intracellular)
   Genes: BSn5_02565 or BSn5_15935 or BSn5_15940 or BSn5_15945 or BSn5_15950 or BSn5_19365 or BSn5_19370 or BSn5_19375 or BSn5_19380

19. ATP:pyruvate,water phosphotransferase, EC 2.7.9.2
   H2O + pyruvate + ATP ⇌ 2 H(+) + AMP + phosphoenolpyruvate + phosphate  (intracellular)
   Genes: BSn5_00790 or BSn5_08515 or BSn5_05420 or MetaCyc_GHCY_156_MONOMER

20. (2R)-O-phospho-3-sulfolactate sulfo-lyase, EC 4.4.1.19
   (2R)-2-O-phosphonato-3-sulfonatolactate(4-) ⇌ phosphoenolpyruvate + HSO(3)(-)  (intracellular)
   Genes: BSn5_17370 or MetaCyc_GHCY_3557_MONOMER

21. phosphate:oxaloacetate carboxy-lyase (adding phosphate;phosphoenolpyruvate-forming), EC 4.1.1.31
   H(+) + oxaloacetate + phosphate ⇌ CO(2) + H2O + phosphoenolpyruvate  (intracellular)
   Genes: BSn5_06125

22. formate:NADP+ oxidoreductase, EC 1.2.1.2, 1.2.1.43
   formate + NADP(+) ⇌ CO(2) + NADPH  (intracellular)
   Genes: BSn5_04395 or BSn5_18040

23. S-(hydroxymethyl)glutathione dehydrogenase, EC 1.-.-.-, 1.1.1.284
   H(+) + NADH(2-) + S-formylglutathionate(1-) ⇌ S-(hydroxymethyl)glutathione(1-) + NAD(+)  (intracellular)
   Genes: BSn5_04190

24. S-(hydroxymethyl)glutathione synthase, EC 4.4.1.22
   formaldehyde + glutathione ⇌ S-(hydroxymethyl)glutathione(1-)  (intracellular)

25. methanol:NAD+ oxidoreductase, EC 1.1.1.244
   H(+) + NADH(2-) + formaldehyde ⇌ methanol + NAD(+)  (intracellular)
   Genes: BSn5_10335 or BSn5_10550 or BSn5_16285

26. Methanol:oxygen oxidereductase, EC 1.1.3.13
   hydrogen peroxide + formaldehyde ⇌ methanol + dioxygen  (intracellular)
   Genes: BSn5_10335 or BSn5_10550 or BSn5_16285

27. methanol:ferricytochrome-c oxidoreductase, EC 1.1.2.7
   2 H(+) + 2 ferrocytochrome c + formaldehyde ⇌ methanol + 2 ferricytochrome c  (intracellular)
   Genes: BSn5_10335 or BSn5_10550 or BSn5_16285

28. acetyl-CoA:phosphate acetyltransferase, EC 2.3.1.8
   CoA + acetyl phosphate(2-) ⇌ acetyl-CoA(4-) + phosphate  (intracellular)
   Genes: BSn5_09820 or MetaCyc_GHCY_1982_MONOMER

29. Acetate:CoA ligase (AMP-forming), EC 6.2.1.1
   diphosphate(3-) + AMP + acetyl-CoA(4-) ⇌ CoA + acetate + ATP  (intracellular)
   Genes: BSn5_05625 or BSn5_05695 or MetaCyc_GHCY_1133_MONOMER

30. ATP:acetate phosphotransferase, EC 2.7.2.1, 2.7.2.15
   acetyl phosphate(2-) + ADP ⇌ acetate + ATP  (intracellular)
   Genes: BSn5_05575 or MetaCyc_GHCY_1109_MONOMER

31. (R)-2-phospho-3-sulfolactate phosphohydrolase, EC 3.1.3.71
   (2R)-2-O-phosphonato-3-sulfonatolactate(4-) + H2O ⇌ (R)-3-sulfolactate + phosphate  (intracellular)
   Genes: BSn5_17365 or MetaCyc_GHCY_3556_MONOMER

32. O-phospho-L-serine phosphohydrolase, EC 3.1.3.2, 3.1.3.26, 3.1.3.3, 3.1.3.8
   H2O + O-phospho-L-serine ⇌ L-serine + phosphate  (intracellular)

33. 5,10-Methylenetetrahydrofolate:glycine hydroxymethyltransferase, EC 2.1.2.1
   (6R)-5,10-methylenetetrahydrofolate + H2O + glycine ⇌ L-serine + (6S)-5,6,7,8-tetrahydrofolate  (intracellular)
   Genes: BSn5_09400 or BSn5_02835 or MetaCyc_GHCY_1898_MONOMER

34. 5,10-methylenetetrahydromethanopterin:glycine hydroxymethyltransferase, EC 2.1.2.-, 2.1.2.1
   H2O + glycine + 5,10-methylenetetrahydromethanopterin(3-) ⇌ L-serine + 5,6,7,8-tetrahydromethanopterin(3-)  (intracellular)
   Genes: BSn5_09400

35. L-Serine:glyoxylate aminotransferase, EC 2.6.1.45
   L-serine + glyoxylate ⇌ glycine + 3-hydroxypyruvate  (intracellular)
   Genes: BSn5_09400

Genes: BSn5_09510, MetaCyc_GHCY_1920_MONOMER, BSn5_07880, MetaCyc_GHCY_1599_MONOMER, BSn5_07885, MetaCyc_GHCY_1600_MONOMER, BSn5_05425, BSn5_09495, BSn5_11080, MetaCyc_GHCY_1079_MONOMER, MetaCyc_GHCY_2232_MONOMER, MetaCyc_GHCY_1917_MONOMER, BSn5_05625, BSn5_05695, MetaCyc_GHCY_1133_MONOMER, BSn5_05390, MetaCyc_GHCY_1072_MONOMER, BSn5_13315, MetaCyc_GHCY_2719_MONOMER, BSn5_13310, MetaCyc_GHCY_2718_MONOMER, BSn5_00640, BSn5_02025, MetaCyc_GHCY_403_MONOMER, BSn5_16885, MetaCyc_GHCY_3460_MONOMER, BSn5_09400, BSn5_02835, MetaCyc_GHCY_1898_MONOMER, BSn5_09820, MetaCyc_GHCY_1982_MONOMER, BSn5_05575, MetaCyc_GHCY_1109_MONOMER, BSn5_00790, BSn5_08515, BSn5_05420, MetaCyc_GHCY_156_MONOMER, BSn5_04395, BSn5_18040, MetaCyc_GHCY_3692_MONOMER, BSn5_07130, BSn5_04190, BSn5_17370, MetaCyc_GHCY_3557_MONOMER, BSn5_17365, MetaCyc_GHCY_3556_MONOMER, BSn5_10335, BSn5_10550, BSn5_16285, BSn5_02565, BSn5_15935, BSn5_15940, BSn5_15945, BSn5_15950, BSn5_19365, BSn5_19370, BSn5_19375, BSn5_19380, BSn5_06125, MetaCyc_GHCY_4086_MONOMER, MetaCyc_GHCY_4111_MONOMER, MetaCyc_GHCY_2224_MONOMER